One subsystem of Gut microbiome atlas model msp_1311, a genome-scale metabolic model of Methanosphaera stadtmanae (metagenomic species pangenome msp_1311): 12 reactions.
The model file names no subsystems; reactions are grouped by the subsystem or pathway that their identifiers have in BiGG, VMH, KEGG or MetaCyc, so a group may be only a fragment of its pathway.

1. 2-Oxoglutaramate amidohydrolase, EC 3.5.1.3
   H2O + 2-Oxoglutaramate => NH3 + 2-Oxoglutarate  (cytosol)

2. L-Glutamate:NADP+ oxidoreductase (transaminating), EC 1.4.1.13
   NADPH + 2-Oxoglutarate + L-Glutamine + H+ => NADP + 2 L-Glutamate  (cytosol)

3. L-Glutamate:ammonia ligase (ADP-forming), EC 6.3.1.2
   ATP + NH3 + L-Glutamate => ADP + Phosphate + L-Glutamine + H+  (cytosol)

4. L-Glutamine amidohydrolase, EC 3.5.1.2, 3.5.1.38, 6.3.5.5
   H2O + L-Glutamine => NH3 + L-Glutamate  (cytosol)

5. L-Aspartate:2-oxoglutarate aminotransferase, EC 2.6.1.1
   2-Oxoglutarate + L-Aspartate <=> L-Glutamate + Oxaloacetate  (cytosol)

6. L-aspartate:L-glutamine amido-ligase (AMP-forming), EC 6.3.5.4
   H2O + ATP + L-Aspartate + L-Glutamine => PPi + AMP + L-Glutamate + L-Asparagine  (cytosol)

7. L-Glutamine:D-fructose-6-phosphate aminotransferase (hexose, EC 2.6.1.16
   L-Glutamine + D-fructose-6-phosphate => L-Glutamate + D-Glucosamine phosphate  (cytosol)

8. L-Glutamate:NADP+ oxidoreductase (deaminating), EC 1.4.1.3, 1.4.1.4
   NADPH + NH3 + 2-Oxoglutarate + H+ => H2O + NADP + L-Glutamate  (cytosol)

9. 2-Oxosuccinamate amidohydrolase, EC 3.5.1.3
   H2O + 2-Oxosuccinamate => NH3 + Oxaloacetate  (cytosol)

10. L-Alanine:glyoxylate aminotransferase, EC 2.6.1.44
   L-Alanine + Glyoxalate <=> Pyruvate + Glycine  (cytosol)

11. L-Citrulline:L-aspartate ligase (AMP-forming), EC 6.3.4.5
   ATP + L-Aspartate + Citrulline <=> PPi + AMP + L-Argininosuccinate  (cytosol)

12. N-(L-Argininosuccinate) arginie-lyase, EC 4.3.2.1
   L-Argininosuccinate => L-Arginine + Fumarate  (cytosol)

Subsystem: Alanine, aspartate and glutamate metabolism